fatty acid biosynthesis initiation (type I) in Nostoc punctiforme
Subsystem of Nostoc-punctiforme (paromita98/RECONSTRUCTION-OF-GENOME-SCALE-METABOLIC-MODEL), a genome-scale metabolic model of Nostoc punctiforme. It holds 35 reactions and 36 genes.

1. Acetyl-CoA:carbon-dioxide ligase (ADP-forming) (rxn00533_c0), EC 6.4.1.2
   ATP + H2CO3 + Acetyl-CoA => Phosphate + H+ + ADP + Malonyl-CoA  (cytosol)
   Genes: NC_010628_1_2096115_2095159 and NC_010628_1_3467997_3467152

2. Malonyl-CoA:[acyl-carrier-protein] S-malonyltransferase (rxn05465_c0), EC 2.3.1.86
   Malonyl-CoA + ACP => CoA + Malonyl-acyl-carrierprotein-  (cytosol)
   Genes: NC_010628_1_2510879_2509419 or NC_010628_1_7824676_7826193

3. Octanoyl-[acyl-carrier protein]:malonyl-[acyl-carrier-protein] C-acyltransferase (decarboxylating) (rxn05343_c0), EC 2.3.1.179, 2.3.1.41
   H+ + Octanoyl-ACP + Malonyl-acyl-carrierprotein- => CO2 + 3-oxodecanoyl-acp + ACP  (cytosol)
   Genes: NC_010628_1_144426_145388 or NC_010628_1_2510879_2509419 or NC_010628_1_2513882_2512920 or NC_010628_1_2515293_2514070 or NC_010628_1_4586763_4587887 or NC_010628_1_5668070_5666844 or NC_010628_1_7824676_7826193

4. (3R)-3-Hydroxydecanoyl-[acyl-carrier-protein]:NADP+ oxidoreductase (rxn05338_c0), EC 2.3.1.86
   H+ + NADPH + 3-oxodecanoyl-acp => NADP + (R)-3-Hydroxydecanoyl-[acyl-carrier protein]  (cytosol)
   Genes: NC_010628_1_2510879_2509419 or NC_010628_1_2895651_2896391 or NC_010628_1_7824676_7826193

5. (3R)-3-Hydroxybutanoyl-[acyl-carrier-protein] hydro-lyase (rxn05333_c0), EC 2.3.1.86
   (R)-3-Hydroxydecanoyl-[acyl-carrier protein] <=> H2O + (2E)-Decenoyl-[acp]  (cytosol)
   Genes: NC_010628_1_2510879_2509419 or NC_010628_1_7824676_7826193

6. Decanoyl-[acyl-carrier protein]:malonyl-CoA C-acyltransferase(decarboxylating, oxoacyl- and enoyl-reducing) (rxn05327_c0), EC 2.3.1.86
   H+ + NADH + (2E)-Decenoyl-[acp] => NAD + Decanoyl-ACP  (cytosol)
   Genes: NC_010628_1_2510879_2509419 or NC_010628_1_6814523_6813759 or NC_010628_1_7824676_7826193

7. Decanoyl-[acyl-carrier protein]:malonyl-[acyl-carrier-protein] C-acyltransferase (decarboxylating) (rxn05348_c0), EC 2.3.1.179, 2.3.1.41
   H+ + Decanoyl-ACP + Malonyl-acyl-carrierprotein- => CO2 + 3-oxododecanoyl-acp + ACP  (cytosol)
   Genes: NC_010628_1_144426_145388 or NC_010628_1_2510879_2509419 or NC_010628_1_2513882_2512920 or NC_010628_1_2515293_2514070 or NC_010628_1_4586763_4587887 or NC_010628_1_5668070_5666844 or NC_010628_1_7824676_7826193

8. (3R)-3-Hydroxydodecanoyl-[acyl-carrier-protein]:NADP+ oxidoreductase (rxn05340_c0), EC 2.3.1.86
   NADP + D-3-Hydroxydodecanoyl-[acp] <=> H+ + NADPH + 3-oxododecanoyl-acp  (cytosol)
   Genes: NC_010628_1_2510879_2509419 or NC_010628_1_2895651_2896391 or NC_010628_1_7824676_7826193

9. acetyl-CoA:[acyl-carrier-protein] S-acetyltransferase (rxn05349_c0), EC 2.3.1.38
   Acetyl-CoA + ACP <=> CoA + Acetyl-ACP  (cytosol)
   Genes: (NC_010628_1_2670535_2680242 or NC_010628_1_2684421_2692475 or NC_010628_1_2695865_2702521 or NC_010628_1_3055807_3062274 or NC_010628_1_3065843_3071737 or NC_010628_1_3749783_3740289 or NC_010628_1_3771742_3764021 or NC_010630_1_92374_82067) and (NC_010628_1_2677048_2680290 or NC_010628_1_2692560_2695775 or NC_010628_1_3062393_3065542 or NC_010628_1_3073684_3077160 or NC_010628_1_3726155_3722604 or NC_010628_1_3730754_3727617 or NC_010628_1_3735494_3732186 or NC_010628_1_3754639_3751499 or NC_010628_1_3759244_3756092 or NC_010628_1_3763861_3760703 or NC_010628_1_4289195_4286022 or NC_010628_1_4297584_4294441 or NC_010628_1_4307002_4303919 or NC_010628_1_4325503_4322318 or NC_010628_1_8154799_8151215 or NC_010628_1_8158212_8155105)

10. Acyl-[acyl-carrier-protein]:malonyl-[acyl-carrier-protein] C-acyltransferase (decarboxylating) (rxn05347_c0), EC 2.3.1.179, 2.3.1.41
   H+ + Malonyl-acyl-carrierprotein- + Acetyl-ACP => CO2 + Acetoacetyl-ACP + ACP  (cytosol)
   Genes: NC_010628_1_144426_145388 or NC_010628_1_2510879_2509419 or NC_010628_1_2513882_2512920 or NC_010628_1_2515293_2514070 or NC_010628_1_4586763_4587887 or NC_010628_1_5668070_5666844 or NC_010628_1_7824676_7826193

11. (3R)-3-Hydroxybutanoyl-[acyl-carrier protein]:NADP+ oxidoreductase (rxn05339_c0), EC 2.3.1.86
   NADP + (R)-3-Hydroxybutanoyl-[acyl-carrier protein] <=> H+ + NADPH + Acetoacetyl-ACP  (cytosol)
   Genes: NC_010628_1_2510879_2509419 or NC_010628_1_2895651_2896391 or NC_010628_1_7824676_7826193

12. Decanoyl-[acyl-carrier protein]:malonyl-CoA C-acyltransferase(decarboxylating, oxoacyl- and enoyl-reducing and thioester-hydrolysing) (rxn05356_c0), EC 2.3.1.86, 2.3.1.85
   H+ + NADPH + (2E)-Decenoyl-[acp] => NADP + Decanoyl-ACP  (cytosol)
   Genes: NC_010628_1_2510879_2509419 or NC_010628_1_6814532_6813771 or NC_010628_1_7824676_7826193

13. Tetradecanoyl-[acyl-carrier protein]:malonyl-[acyl-carrier-protein] C-acyltransferase (decarboxylating) (rxn05344_c0), EC 2.3.1.179, 2.3.1.41
   H+ + Myristoyl-ACP + Malonyl-acyl-carrierprotein- => CO2 + 3-oxohexadecanoyl-acp + ACP  (cytosol)
   Genes: NC_010628_1_144426_145388 or NC_010628_1_2510879_2509419 or NC_010628_1_2513882_2512920 or NC_010628_1_2515293_2514070 or NC_010628_1_4586763_4587887 or NC_010628_1_5668070_5666844 or NC_010628_1_7824676_7826193

14. (3R)-3-Hydroxypalmitoyl-[acyl-carrier-protein]:NADP+ oxidoreductase (rxn05336_c0), EC 2.3.1.86
   NADP + R-3-hydroxypalmitoyl-acyl-carrierprotein- <=> H+ + NADPH + 3-oxohexadecanoyl-acp  (cytosol)
   Genes: NC_010628_1_2510879_2509419 or NC_010628_1_2895651_2896391 or NC_010628_1_7824676_7826193

15. dodecanoyl-[acyl-carrier-protein]:malonyl-[acyl-carrier-protein] C-acyltransferase (decarboxylating) (rxn05345_c0), EC 2.3.1.179, 2.3.1.41
   H+ + Dodecanoyl-ACP + Malonyl-acyl-carrierprotein- => CO2 + 3-oxotetradecanoyl-acp + ACP  (cytosol)
   Genes: NC_010628_1_144426_145388 or NC_010628_1_2510879_2509419 or NC_010628_1_2513882_2512920 or NC_010628_1_2515293_2514070 or NC_010628_1_4586763_4587887 or NC_010628_1_5668070_5666844 or NC_010628_1_7824676_7826193

16. (3R)-3-Hydroxytetradecanoyl-[acyl-carrier-protein]:NADP+ oxidoreductase (rxn05342_c0), EC 2.3.1.86
   NADP + HMA <=> H+ + NADPH + 3-oxotetradecanoyl-acp  (cytosol)
   Genes: NC_010628_1_2510879_2509419 or NC_010628_1_2895651_2896391 or NC_010628_1_7824676_7826193

17. butyryl-[acyl-carrier protein]:malonyl-[acyl-carrier-protein] C-acyltransferase (decarboxylating) (rxn05346_c0), EC 2.3.1.179, 2.3.1.41
   H+ + Butyryl-ACP + Malonyl-acyl-carrierprotein- => CO2 + 3-Oxohexanoyl-[acp] + ACP  (cytosol)
   Genes: NC_010628_1_144426_145388 or NC_010628_1_2510879_2509419 or NC_010628_1_2513882_2512920 or NC_010628_1_2515293_2514070 or NC_010628_1_4586763_4587887 or NC_010628_1_5668070_5666844 or NC_010628_1_7824676_7826193

18. (3R)-3-Hydroxyhexanoyl-[acyl-carrier-protein]:NADP+ oxidoreductase (rxn05337_c0), EC 2.3.1.86
   NADP + D-3-Hydroxyhexanoyl-[acp] <=> H+ + NADPH + 3-Oxohexanoyl-[acp]  (cytosol)
   Genes: NC_010628_1_2510879_2509419 or NC_010628_1_2895651_2896391 or NC_010628_1_7824676_7826193

19. hexanoyl-[acyl-carrier protein]:malonyl-[acyl-carrier-protein] C-acyltransferase (decarboxylating) (rxn05350_c0), EC 2.3.1.179, 2.3.1.41
   H+ + Hexanoyl-ACP + Malonyl-acyl-carrierprotein- => CO2 + 3-oxooctanoyl-acp + ACP  (cytosol)
   Genes: NC_010628_1_144426_145388 or NC_010628_1_2510879_2509419 or NC_010628_1_2513882_2512920 or NC_010628_1_2515293_2514070 or NC_010628_1_4586763_4587887 or NC_010628_1_5668070_5666844 or NC_010628_1_7824676_7826193

20. (3R)-3-Hydroxyoctanoyl-[acyl-carrier-protein]:NADP+ oxidoreductase (rxn05341_c0), EC 2.3.1.86
   NADP + (R)-3-Hydroxyoctanoyl-[acyl-carrier protein] <=> H+ + NADPH + 3-oxooctanoyl-acp  (cytosol)
   Genes: NC_010628_1_2510879_2509419 or NC_010628_1_2895651_2896391 or NC_010628_1_7824676_7826193

21. Butyryl-[acyl-carrier protein]:malonyl-CoA C-acyltransferase(decarboxylating, oxoacyl- and enoyl-reducing) (rxn05322_c0), EC 2.3.1.86
   H+ + NADH + But-2-enoyl-[acyl-carrier protein] => NAD + Butyryl-ACP  (cytosol)
   Genes: NC_010628_1_2510879_2509419 or NC_010628_1_6814523_6813759 or NC_010628_1_7824676_7826193

22. Dodecanoyl-[acyl-carrier protein]:malonyl-CoA C-acyltransferase(decarboxylating, oxoacyl- and enoyl-reducing) (rxn05324_c0), EC 2.3.1.86
   H+ + NADH + (2E)-Dodecenoyl-[acp] => NAD + Dodecanoyl-ACP  (cytosol)
   Genes: NC_010628_1_2510879_2509419 or NC_010628_1_6814523_6813759 or NC_010628_1_7824676_7826193

23. (3R)-3-Hydroxybutanoyl-[acyl-carrier-protein] hydro-lyase (rxn05330_c0), EC 2.3.1.86
   D-3-Hydroxyhexanoyl-[acp] <=> H2O + (2E)-Hexenoyl-[acp]  (cytosol)
   Genes: NC_010628_1_2510879_2509419 or NC_010628_1_7824676_7826193

24. Hexanoyl-[acyl-carrier protein]:malonyl-CoA C-acyltransferase(decarboxylating, oxoacyl- and enoyl-reducing) (rxn05326_c0), EC 2.3.1.86
   H+ + NADH + (2E)-Hexenoyl-[acp] => NAD + Hexanoyl-ACP  (cytosol)
   Genes: NC_010628_1_2510879_2509419 or NC_010628_1_6814523_6813759 or NC_010628_1_7824676_7826193

25. Hexanoyl-[acyl-carrier protein]:oxoacyl- and enoyl-reducing and thioester-hydrolysing) (rxn05357_c0), EC 2.3.1.86, 2.3.1.85
   H+ + NADPH + (2E)-Hexenoyl-[acp] => NADP + Hexanoyl-ACP  (cytosol)
   Genes: NC_010628_1_2510879_2509419 or NC_010628_1_6814532_6813771 or NC_010628_1_7824676_7826193

26. (3R)-3-Hydroxypalmitoyl-[acyl-carrier-protein] hydro-lyase (rxn05332_c0), EC 2.3.1.86
   R-3-hydroxypalmitoyl-acyl-carrierprotein- <=> H2O + (2E)-Hexadecenoyl-[acp]  (cytosol)
   Genes: NC_010628_1_2510879_2509419 or NC_010628_1_7824676_7826193

27. Hexadecanoyl-[acyl-carrier protein]:malonyl-CoA C-acyltransferase(decarboxylating, oxoacyl- and enoyl-reducing) (rxn05328_c0), EC 2.3.1.86
   H+ + NADH + (2E)-Hexadecenoyl-[acp] => NAD + hexadecanoyl-acp  (cytosol)
   Genes: NC_010628_1_2510879_2509419 or NC_010628_1_6814523_6813759 or NC_010628_1_7824676_7826193

28. Hexadecanoyl-[acyl-carrier protein:malonyl-CoA C-acyltransferase(decarboxylating, oxoacyl- and enoyl-reducing and thioester-hydrolysing) (rxn05354_c0), EC 2.3.1.86, 2.3.1.85
   H+ + NADPH + (2E)-Hexadecenoyl-[acp] => NADP + hexadecanoyl-acp  (cytosol)
   Genes: NC_010628_1_2510879_2509419 or NC_010628_1_6814532_6813771 or NC_010628_1_7824676_7826193

29. (3R)-3-Hydroxybutanoyl-[acyl-carrier-protein] hydro-lyase (rxn05334_c0), EC 2.3.1.86
   (R)-3-Hydroxyoctanoyl-[acyl-carrier protein] => H2O + (2E)-Octenoyl-[acp]  (cytosol)
   Genes: NC_010628_1_2510879_2509419 or NC_010628_1_7824676_7826193

30. Octanoyl-[acyl-carrier protein]:malonyl-CoA C-acyltransferase(decarboxylating, oxoacyl- and enoyl-reducing) (rxn05325_c0), EC 2.3.1.86
   H+ + NADH + (2E)-Octenoyl-[acp] => NAD + Octanoyl-ACP  (cytosol)
   Genes: NC_010628_1_2510879_2509419 or NC_010628_1_6814523_6813759 or NC_010628_1_7824676_7826193

31. Octanoyl-[acyl-carrier protein]:malonyl-CoA C-acyltransferase(decarboxylating, oxoacyl- and enoyl-reducing and thioester-hydrolysing) (rxn05352_c0), EC 2.3.1.86, 2.3.1.85
   H+ + NADPH + (2E)-Octenoyl-[acp] => NADP + Octanoyl-ACP  (cytosol)
   Genes: NC_010628_1_2510879_2509419 or NC_010628_1_6814532_6813771 or NC_010628_1_7824676_7826193

32. (3R)-3-Hydroxypalmitoyl-[acyl-carrier-protein] hydro-lyase (rxn05335_c0), EC 2.3.1.86
   HMA <=> H2O + (2E)-Tetradecenoyl-[acp]  (cytosol)
   Genes: NC_010628_1_2510879_2509419 or NC_010628_1_7824676_7826193

33. Tetradecanoyl-[acyl-carrier protein]:malonyl-CoA C-acyltransferase(decarboxylating, oxoacyl- and enoyl-reducing) (rxn05323_c0), EC 2.3.1.86
   H+ + NADH + (2E)-Tetradecenoyl-[acp] => NAD + Myristoyl-ACP  (cytosol)
   Genes: NC_010628_1_2510879_2509419 or NC_010628_1_6814523_6813759 or NC_010628_1_7824676_7826193

34. Tetradecanoyl-[acyl-carrier protein]:malonyl-CoA C-acyltransferase(decarboxylating, oxoacyl- and enoyl-reducing and thioester-hydrolysing) (rxn05351_c0), EC 2.3.1.86, 2.3.1.85
   H+ + NADPH + (2E)-Tetradecenoyl-[acp] => NADP + Myristoyl-ACP  (cytosol)
   Genes: NC_010628_1_2510879_2509419 or NC_010628_1_6814532_6813771 or NC_010628_1_7824676_7826193

35. Dodecanoyl-[acyl-carrier protein]: malonyl-CoA C-acyltransferase(decarboxylating, oxoacyl- and enoyl-reducing and thioester-hydrolysing) (rxn05355_c0), EC 2.3.1.86, 2.3.1.85
   H+ + NADPH + (2E)-Dodecenoyl-[acp] => NADP + Dodecanoyl-ACP  (cytosol)
   Genes: NC_010628_1_2510879_2509419 or NC_010628_1_6814532_6813771 or NC_010628_1_7824676_7826193

Genes: NC_010628_1_2096115_2095159, NC_010628_1_3467997_3467152, NC_010628_1_2510879_2509419, NC_010628_1_6814523_6813759, NC_010628_1_7824676_7826193, NC_010628_1_2895651_2896391, NC_010628_1_144426_145388, NC_010628_1_2513882_2512920, NC_010628_1_2515293_2514070, NC_010628_1_4586763_4587887, NC_010628_1_5668070_5666844, NC_010628_1_2670535_2680242, NC_010628_1_2684421_2692475, NC_010628_1_2695865_2702521, NC_010628_1_3055807_3062274, NC_010628_1_3065843_3071737, NC_010628_1_3749783_3740289, NC_010628_1_3771742_3764021, NC_010630_1_92374_82067, NC_010628_1_2677048_2680290, NC_010628_1_2692560_2695775, NC_010628_1_3062393_3065542, NC_010628_1_3073684_3077160, NC_010628_1_3726155_3722604, NC_010628_1_3730754_3727617, NC_010628_1_3735494_3732186, NC_010628_1_3754639_3751499, NC_010628_1_3759244_3756092, NC_010628_1_3763861_3760703, NC_010628_1_4289195_4286022, NC_010628_1_4297584_4294441, NC_010628_1_4307002_4303919, NC_010628_1_4325503_4322318, NC_010628_1_8154799_8151215, NC_010628_1_8158212_8155105, NC_010628_1_6814532_6813771